Glycerolipid metabolism in Carnobacterium maltaromaticum
Subsystem of Carnobacterium_maltaromaticum_A41_bc85_testmultiplegenomes (TheMEMOLab/SalmonMicrobialGenomeAtlas_SMGA), a genome-scale metabolic model of Carnobacterium maltaromaticum. It holds 3 reactions and 10 genes.
The model file names no subsystems; reactions are grouped by the subsystem or pathway that their identifiers have in BiGG, VMH, KEGG or MetaCyc, so a group may be only a fragment of its pathway.

1. ATP glycerol 3 phosphotransferase, EC 2.7.1.30
   ATP + Glycerol => ADP + H+ + Glycerol 3-phosphate  (cytosol)
   Genes: Carnobacterium_maltaromaticum_A41_bc85__testmultiplegenomes.RAST.CDS.76 or Carnobacterium_maltaromaticum_A41_bc85__testmultiplegenomes.RAST.CDS.1260

2. glycerol NAD plus 2 oxidoreductase, EC 1.1.1.6
   NAD+ + Glycerol <=> H+ + NADH + Dihydroxyacetone  (cytosol)
   Genes: Carnobacterium_maltaromaticum_A41_bc85__testmultiplegenomes.RAST.CDS.4258 or Carnobacterium_maltaromaticum_A41_bc85__testmultiplegenomes.RAST.CDS.367 or Carnobacterium_maltaromaticum_A41_bc85__testmultiplegenomes.RAST.CDS.366

3. Glycerol NAD plus oxidoreductase, EC 1.1.1.-, 1.1.1.1, 1.1.1.21
   NAD+ + Glycerol <=> H+ + NADH + D-Glyceraldehyde  (cytosol)
   Genes: Carnobacterium_maltaromaticum_A41_bc85__testmultiplegenomes.RAST.CDS.169 or Carnobacterium_maltaromaticum_A41_bc85__testmultiplegenomes.RAST.CDS.2441 or Carnobacterium_maltaromaticum_A41_bc85__testmultiplegenomes.RAST.CDS.1774 or Carnobacterium_maltaromaticum_A41_bc85__testmultiplegenomes.RAST.CDS.534 or Carnobacterium_maltaromaticum_A41_bc85__testmultiplegenomes.RAST.CDS.641

Genes: Carnobacterium_maltaromaticum_A41_bc85__testmultiplegenomes.RAST.CDS.76, Carnobacterium_maltaromaticum_A41_bc85__testmultiplegenomes.RAST.CDS.1260, Carnobacterium_maltaromaticum_A41_bc85__testmultiplegenomes.RAST.CDS.4258, Carnobacterium_maltaromaticum_A41_bc85__testmultiplegenomes.RAST.CDS.367, Carnobacterium_maltaromaticum_A41_bc85__testmultiplegenomes.RAST.CDS.366, Carnobacterium_maltaromaticum_A41_bc85__testmultiplegenomes.RAST.CDS.169, Carnobacterium_maltaromaticum_A41_bc85__testmultiplegenomes.RAST.CDS.2441, Carnobacterium_maltaromaticum_A41_bc85__testmultiplegenomes.RAST.CDS.1774, Carnobacterium_maltaromaticum_A41_bc85__testmultiplegenomes.RAST.CDS.534, Carnobacterium_maltaromaticum_A41_bc85__testmultiplegenomes.RAST.CDS.641